Cardiolipin Biosynthesis CL(8:0/10:0/20:0/i-24:0) (SMP0226469)

Organism: Homo sapiens
Category: Metabolite Pathway / Metabolic

Description
Cardiolipin (CL) is an important component of the inner mitochondrial membrane where it constitutes about 20% of the total lipid composition. It is essential for the optimal function of numerous enzymes that are involved in mitochondrial energy metabolism (Wikipedia). Cardiolipin biosynthesis occurs mainly in the mitochondria, but there also exists an alternative synthesis route for CDP-diacylglycerol that takes place in the endoplasmic reticulum. This second route may supplement this pathway. All membrane-localized enzymes are coloured dark green in the image. First, dihydroxyacetone phosphate (or glycerone phosphate) from glycolysis is used by the cytosolic enzyme glycerol-3-phosphate dehydrogenase [NAD(+)] to synthesize sn-glycerol 3-phosphate. Second, the mitochondrial outer membrane enzyme glycerol-3-phosphate acyltransferase esterifies an acyl-group to the sn-1 position of sn-glycerol 3-phosphate to form 1-acyl-sn-glycerol 3-phosphate (lysophosphatidic acid or LPA). Third, the enzyme 1-acyl-sn-glycerol-3-phosphate acyltransferase converts LPA into phosphatidic acid (PA or 1,2-diacyl-sn-glycerol 3-phosphate) by esterifying an acyl-group to the sn-2 position of the glycerol backbone. PA is then transferred to the inner mitochondrial membrane to continue cardiolipin synthesis. Fourth, magnesium-dependent phosphatidate cytidylyltransferase catalyzes the conversion of PA into CDP-diacylglycerol. Fifth, CDP-diacylglycerol--glycerol-3-phosphate 3-phosphatidyltransferase synthesizes phosphatidylglycerophosphate (PGP). Sixth, phosphatidylglycerophosphatase and protein-tyrosine phosphatase dephosphorylates PGP to form phosphatidylglycerol (PG). Last, cardiolipin synthase catalyzes the synthesis of cardiolipin by transferring a phosphatidyl group from a second CDP-diacylglycerol to PG. It requires a divalent metal cation cofactor.

References
PMID 16678169, PMID 21173190, PMID 22409430, PMID 18238778, PMID 16460752, PMID 24549054, PMID 7772607, PMID 14702039, PMID 17974005